One subsystem of Brevundimonas-naejangsanensis (paromita98/RECONSTRUCTION-OF-GENOME-SCALE-METABOLIC-MODEL), a genome-scale metabolic model of Brevundimonas naejangsanensis: 3 reactions and 3 genes.

1. leukotriene-C4 hydrolase, EC 2.3.2.2
   H2O + Leukotriene C4 <=> L-Glutamate + LTD4  (cytosol)
   Genes: NZ_CP032707_1_2005190_2006782 or NZ_CP032707_1_716228_714819

2. (5Z)-(15S)-11alpha-hydroxy-9,15-dioxoprostanoate:NAD+ delta13-oxidoreductase, EC 1.3.1.48
   H+ + NADH + (5Z,13E)-11alpha-Hydroxy-9,15-dioxoprost-13-enoate => NAD + (5Z)-(15S)-11alpha-Hydroxy-9,15-dioxoprostanoate  (cytosol)
   Genes: NZ_CP032707_1_1353207_1354229

3. (5Z)-(15S)-11alpha-hydroxy-9,15-dioxoprostanoate:NADP+ delta13-oxidoreductase, EC 1.3.1.48
   H+ + NADPH + (5Z,13E)-11alpha-Hydroxy-9,15-dioxoprost-13-enoate => NADP + (5Z)-(15S)-11alpha-Hydroxy-9,15-dioxoprostanoate  (cytosol)
   Genes: NZ_CP032707_1_1353207_1354229

Subsystem: arachidonate metabolites biosynthesis